One subsystem of 382_genome (pavan-kumar-s/community_modelling), a genome-scale metabolic model of an organism or community that the file does not name: 24 reactions and 13 genes.

1. D-Fructose-1,6-bisphosphate 1-phosphohydrolase, EC 3.1.3.11
   H2O + D-fructose-1,6-bisphosphate → Phosphate + D-fructose-6-phosphate  (cytosol)
   Genes: NODE_1_3116548_3115553 or NODE_1_2693546_2692593

2. D-Fructose 6-phosphate:D-glyceraldehyde-3-phosphate glycolaldehyde transferase, EC 2.2.1.1
   D-fructose-6-phosphate + Glyceraldehyde3-phosphate ⇌ D-Xylulose5-phosphate + D-Erythrose4-phosphate  (cytosol)
   Genes: NODE_1_1581918_1579963 or NODE_1_2579958_2581895 or NODE_1_1099873_1101819

3. D-Ribulose-5-phosphate 3-epimerase, EC 5.1.3.1
   D-Ribulose5-phosphate ⇌ D-Xylulose5-phosphate  (cytosol)
   Genes: NODE_1_2054104_2053430

4. Sedoheptulose-7-phosphate:D-glyceraldehyde-3-phosphate glycolaldehyde transferase, EC 2.2.1.1
   Glyceraldehyde3-phosphate + Sedoheptulose7-phosphate ⇌ ribose-5-phosphate + D-Xylulose5-phosphate  (cytosol)
   Genes: NODE_1_1581918_1579963 or NODE_1_2579958_2581895 or NODE_1_1099873_1101819

5. D-ribose-5-phosphate aldose-ketose-isomerase, EC 5.3.1.6
   ribose-5-phosphate ⇌ D-Ribulose5-phosphate  (cytosol)
   Genes: NODE_1_1560562_1559915

6. ATP:D-ribulose-5-phosphate 1-phosphotransferase, EC 2.7.1.19
   ATP + D-Ribulose5-phosphate → H+ + ADP + D-Ribulose 1,5-bisphosphate  (cytosol)
   Genes: NODE_1_2028859_2029722

7. D-ribose-5-phosphate aldose-ketose-isomerase, EC 5.3.1.6
   alpha-D-Ribose 5-phosphate ⇌ D-Ribulose5-phosphate  (cytosol)
   Genes: NODE_1_1560562_1559915

8. sedoheptulose-7-phosphate:D-glyceraldehyde-3-phosphate glycolaldehydetransferase, EC 2.2.1.1
   ribose-5-phosphate + Aminofructose 6-phosphate ⇌ Sedoheptulose7-phosphate + Iminoerythrose 4-phosphate  (cytosol)
   Genes: NODE_1_1581918_1579963 or NODE_1_2579958_2581895 or NODE_1_1099873_1101819

9. D-Sedoheptulose-7-phosphate:thiamin diphosphate glycolaldehydetransferase, EC 2.2.1.1
   TPP + Sedoheptulose7-phosphate ⇌ ribose-5-phosphate + 2-(1,2-Dihydroxyethyl)-TPP  (cytosol)
   Genes: NODE_1_1581918_1579963 or NODE_1_2579958_2581895 or NODE_1_1099873_1101819

10. D-xylulose-5-phosphate:thiamin diphosphate glycolaldehydetransferase, EC 2.2.1.1
   TPP + D-Xylulose5-phosphate ⇌ Glyceraldehyde3-phosphate + 2-(1,2-Dihydroxyethyl)-TPP  (cytosol)
   Genes: NODE_1_1581918_1579963 or NODE_1_2579958_2581895 or NODE_1_1099873_1101819

11. D-glyceraldehyde-3-phosphate aldose-ketose-isomerase, EC 5.3.1.1
   Glyceraldehyde3-phosphate ⇌ Glycerone-phosphate  (cytosol)
   Genes: NODE_1_2689486_2688752

12. D-fructose-1,6-bisphosphate D-glyceraldehyde-3-phosphate-lyase (glycerone-phosphate-forming), EC 4.1.2.13, 4.1.2.7
   D-fructose-1,6-bisphosphate ⇌ Glycerone-phosphate + Glyceraldehyde3-phosphate  (cytosol)
   Genes: NODE_1_712876_711827

13. Sedoheptulose 1,7-bisphosphate D-glyceraldehyde-3-phosphate-lyase, EC 4.1.2.13, 4.1.2.7
   Sedoheptulose 1,7-bisphosphate ⇌ Glycerone-phosphate + D-Erythrose4-phosphate  (cytosol)
   Genes: NODE_1_712876_711827

14. D-Fructose 1-phosphate D-glyceraldehyde-3-phosphate-lyase, EC 4.1.2.13, 4.1.2.7
   D-fructose-1-phosphate ⇌ Glycerone-phosphate + D-Glyceraldehyde  (cytosol)
   Genes: NODE_1_712876_711827

15. beta-D-fructose-1,6-bisphosphate D-glyceraldehyde-3-phosphate-lyase (glycerone-phosphate-forming), EC 4.1.2.13, 4.1.2.7
   1,6-di-O-phosphonato-beta-D-fructofuranose ⇌ Glycerone-phosphate + Glyceraldehyde3-phosphate  (cytosol)
   Genes: NODE_1_712876_711827

16. Sedoheptulose-7-phosphate:D-glyceraldehyde-3-phosphate glycolaldehyde transferase, EC 2.2.1.1
   Glyceraldehyde3-phosphate + Sedoheptulose7-phosphate ⇌ D-Xylulose5-phosphate + alpha-D-Ribose 5-phosphate  (cytosol)
   Genes: NODE_1_1581918_1579963 or NODE_1_2579958_2581895 or NODE_1_1099873_1101819

17. beta-D-Fructose 6-phosphate:D-glyceraldehyde-3-phosphate glycolaldehyde transferase, EC 2.2.1.1
   Glyceraldehyde3-phosphate + 6-O-phosphonato-beta-D-fructofuranose ⇌ D-Xylulose5-phosphate + D-Erythrose4-phosphate  (cytosol)
   Genes: NODE_1_1581918_1579963 or NODE_1_2579958_2581895 or NODE_1_1099873_1101819

18. sedoheptulose-7-phosphate:D-glyceraldehyde-3-phosphate glycolaldehydetransferase, EC 2.2.1.1
   Aminofructose 6-phosphate + alpha-D-Ribose 5-phosphate ⇌ Sedoheptulose7-phosphate + Iminoerythrose 4-phosphate  (cytosol)
   Genes: NODE_1_1581918_1579963 or NODE_1_2579958_2581895 or NODE_1_1099873_1101819

19. D-Sedoheptulose-7-phosphate:thiamin diphosphate glycolaldehydetransferase, EC 2.2.1.1
   TPP + Sedoheptulose7-phosphate ⇌ 2-(1,2-Dihydroxyethyl)-TPP + alpha-D-Ribose 5-phosphate  (cytosol)
   Genes: NODE_1_1581918_1579963 or NODE_1_2579958_2581895 or NODE_1_1099873_1101819

20. ATP:3-phospho-D-glycerate 1-phosphotransferase, EC 2.7.2.3
   ATP + 3-Phosphoglycerate ⇌ ADP + 1,3-Bisphospho-D-glycerate  (cytosol)
   Genes: NODE_1_1569227_1568067

21. D-Glyceraldehyde-3-phosphate:NADP+ oxidoreductase(phosphorylating), EC 1.2.1.13
   H+ + NADPH + 1,3-Bisphospho-D-glycerate → Phosphate + NADP + Glyceraldehyde3-phosphate  (cytosol)
   Genes: NODE_1_1273578_1275023

22. Sedoheptulose 1,7-bisphosphate 1-phosphohydrolase, EC 3.1.3.37
   H2O + Sedoheptulose 1,7-bisphosphate → Phosphate + Sedoheptulose7-phosphate  (cytosol)
   Genes: NODE_1_2693558_2692584

23. beta-D-Fructose 1,6-bisphosphate 1-phosphohydrolase, EC 3.1.3.11
   H2O + 1,6-di-O-phosphonato-beta-D-fructofuranose → Phosphate + 6-O-phosphonato-beta-D-fructofuranose  (cytosol)
   Genes: NODE_1_3116548_3115553 or NODE_1_2693546_2692593

24. Fructose-bisphosphatase, EC 3.1.3.11
   H2O + 1,6-di-O-phosphonato-beta-D-fructofuranose → Phosphate + D-fructose-6-phosphate  (cytosol)
   Genes: NODE_1_3116548_3115553 or NODE_1_2693546_2692593

Genes: NODE_1_3116548_3115553, NODE_1_2693546_2692593, NODE_1_2689486_2688752, NODE_1_1560562_1559915, NODE_1_1273578_1275023, NODE_1_1581918_1579963, NODE_1_2579958_2581895, NODE_1_1099873_1101819, NODE_1_712876_711827, NODE_1_1569227_1568067, NODE_1_2028859_2029722, NODE_1_2054104_2053430, NODE_1_2693558_2692584

Subsystem: Calvin-Benson-Bassham cycle